Caccovivens_sp930990975_corn_gapFilled_adapted (ParkinsonLab/Chicken_microbiome): glycolysis I (from glucose 6-phosphate)
Organism: an organism or community that the file does not name
8 reactions and 5 genes.
The model file names no subsystems; reactions are grouped by the subsystem or pathway that their identifiers have in BiGG, VMH, KEGG or MetaCyc, so a group may be only a fragment of its pathway.

- D-fructose-1,6-bisphosphate ⇌ Glyceraldehyde3-phosphate + Glycerone-phosphate in the cytosol. D-fructose-1,6-bisphosphate D-glyceraldehyde-3-phosphate-lyase (glycerone-phosphate-forming) (EC 4.1.2.13, 4.1.2.7), encoded by k141_46_52591_53454.
- Glyceraldehyde3-phosphate ⇌ Glycerone-phosphate in the cytosol. D-glyceraldehyde-3-phosphate aldose-ketose-isomerase (EC 5.3.1.1), encoded by k141_43_4647_5387.
- Sedoheptulose 1,7-bisphosphate ⇌ Glycerone-phosphate + D-Erythrose4-phosphate in the cytosol. Sedoheptulose 1,7-bisphosphate D-glyceraldehyde-3-phosphate-lyase (EC 4.1.2.13, 4.1.2.7), encoded by k141_46_52591_53454.
- D-fructose-1-phosphate ⇌ Glycerone-phosphate + D-Glyceraldehyde in the cytosol. D-Fructose 1-phosphate D-glyceraldehyde-3-phosphate-lyase (EC 4.1.2.13, 4.1.2.7), encoded by k141_46_52591_53454.
- 1,6-di-O-phosphonato-beta-D-fructofuranose ⇌ Glyceraldehyde3-phosphate + Glycerone-phosphate in the cytosol. beta-D-fructose-1,6-bisphosphate D-glyceraldehyde-3-phosphate-lyase (glycerone-phosphate-forming) (EC 4.1.2.13, 4.1.2.7), encoded by k141_46_52591_53454.
- Phosphate + NAD + Glyceraldehyde3-phosphate ⇌ H+ + NADH + 1,3-Bisphospho-D-glycerate in the cytosol. D-Glyceraldehyde-3-phosphate:NAD+ oxidoreductase(phosphorylating) (EC 1.2.1.12), encoded by k141_57_6670_5672.
- ATP + 3-Phosphoglycerate ⇌ ADP + 1,3-Bisphospho-D-glycerate in the cytosol. ATP:3-phospho-D-glycerate 1-phosphotransferase (EC 2.7.2.3), encoded by k141_43_3472_4641.
- 2-Phospho-D-glycerate ⇌ 3-Phosphoglycerate in the cytosol. 2-Phospho-D-glycerate 2,3-phosphomutase (EC 5.4.2.12), encoded by k141_61_66844_65363.

Genes: k141_43_4647_5387, k141_57_6670_5672, k141_46_52591_53454, k141_43_3472_4641, k141_61_66844_65363